# Biosynthesis of cofactors - Paracoccus sanguinis (part 2 of 2)
KEGG pathway psan01240
Organism: Paracoccus sanguinis (Prokaryotes > Bacteria > Alphaproteobacteria > Paracoccus)
Projected from a reference pathway through KEGG orthologs, so not all of it need apply to this organism.

Riboflavin biosynthesis, plants and bacteria, GTP => riboflavin/FMN/FAD (module M00125, partly present):
5) New starting compound: D-Ribulose 5-phosphate => L-3,4-Dihydroxybutan-2-one 4-phosphate. D-Ribulose 5-phosphate <=> L-3,4-Dihydroxybutan-2-one 4-phosphate + Formate (R07281, EC 4.1.99.12). Catalysed by 3,4-dihydroxy 2-butanone 4-phosphate synthase / GTP cyclohydrolase II: ribB.
6) 5-Amino-6-(1-D-ribitylamino)uracil + L-3,4-Dihydroxybutan-2-one 4-phosphate => 6,7-Dimethyl-8-(D-ribityl)lumazine. 5-Amino-6-(1-D-ribitylamino)uracil + L-3,4-Dihydroxybutan-2-one 4-phosphate <=> 6,7-Dimethyl-8-(D-ribityl)lumazine + 2 H2O + Orthophosphate (R04457, EC 2.5.1.78). Catalysed by 6,7-dimethyl-8-ribityllumazine synthase: HGN31_03270.
7) 6,7-Dimethyl-8-(D-ribityl)lumazine => Riboflavin. 2 6,7-Dimethyl-8-(D-ribityl)lumazine <=> Riboflavin + 5-Amino-6-(1-D-ribitylamino)uracil (R00066, EC 2.5.1.9). Catalysed by riboflavin synthase: HGN31_03280.
8) Riboflavin => FMN. ATP + Riboflavin <=> ADP + FMN (R00549, EC 2.7.1.26). Catalysed by riboflavin kinase / FMN adenylyltransferase: HGN31_01105.
9) FMN => FAD. ATP + FMN <=> Diphosphate + FAD (R00161, EC 2.7.7.2). Catalysed by riboflavin kinase / FMN adenylyltransferase: HGN31_01105.

Pimeloyl-ACP biosynthesis, BioC-BioH pathway, malonyl-ACP => pimeloyl-ACP (module M00572, partly present):
1) Malonyl-[acyl-carrier protein] => Malonyl-[acp] methyl ester. Reaction R09543. No gene is listed for this step.
2) Malonyl-[acp] methyl ester => 3-Ketoglutaryl-[acp] methyl ester. Malonyl-[acp] methyl ester + Malonyl-[acyl-carrier protein] <=> 3-Ketoglutaryl-[acp] methyl ester + CO2 + Acyl-carrier protein (R10115, EC 2.3.1.179, 2.3.1.41). Catalysed by 3-oxoacyl-[acyl-carrier-protein] synthase I: fabB (HGN31_10245); 3-oxoacyl-[acyl-carrier-protein] synthase II: fabF (HGN31_05030).
3) 3-Ketoglutaryl-[acp] methyl ester => 3-Hydroxyglutaryl-[acp] methyl ester. 3-Ketoglutaryl-[acp] methyl ester + NADPH + H+ <=> 3-Hydroxyglutaryl-[acp] methyl ester + NADP+ (R10116, EC 1.1.1.100). Catalysed by 3-oxoacyl-[acyl-carrier protein] reductase: HGN31_06435, HGN31_08620, fabG (HGN31_12225).
4) 3-Hydroxyglutaryl-[acp] methyl ester => Enoylglutaryl-[acp] methyl ester. 3-Hydroxyglutaryl-[acp] methyl ester <=> Enoylglutaryl-[acp] methyl ester + H2O (R10117, EC 4.2.1.59). Catalysed by 3-hydroxyacyl-[acyl-carrier-protein] dehydratase: fabZ (HGN31_02575).
5) Enoylglutaryl-[acp] methyl ester => Glutaryl-[acp] methyl ester. Enoylglutaryl-[acp] methyl ester + NADPH + H+ <=> Glutaryl-[acp] methyl ester + NADP+ (R10118, EC 1.3.1.10). Catalysed by enoyl-[acyl-carrier protein] reductase I: HGN31_10240, fabI (HGN31_13770), fabI (HGN31_15305).
6) Glutaryl-[acp] methyl ester => 3-Ketopimeloyl-[acp] methyl ester. Glutaryl-[acp] methyl ester + Malonyl-[acyl-carrier protein] <=> 3-Ketopimeloyl-[acp] methyl ester + CO2 + Acyl-carrier protein (R10119, EC 2.3.1.179, 2.3.1.41). Catalysed by 3-oxoacyl-[acyl-carrier-protein] synthase I: fabB; 3-oxoacyl-[acyl-carrier-protein] synthase II: fabF.
7) 3-Ketopimeloyl-[acp] methyl ester => 3-Hydroxypimeloyl-[acp] methyl ester. 3-Ketopimeloyl-[acp] methyl ester + NADPH + H+ <=> 3-Hydroxypimeloyl-[acp] methyl ester + NADP+ (R10120, EC 1.1.1.100). Catalysed by 3-oxoacyl-[acyl-carrier protein] reductase: HGN31_06435, HGN31_08620, fabG.
8) 3-Hydroxypimeloyl-[acp] methyl ester => Enoylpimeloyl-[acp] methyl ester. 3-Hydroxypimeloyl-[acp] methyl ester <=> Enoylpimeloyl-[acp] methyl ester + H2O (R10121, EC 4.2.1.59). Catalysed by 3-hydroxyacyl-[acyl-carrier-protein] dehydratase: fabZ.
9) Enoylpimeloyl-[acp] methyl ester => Pimeloyl-[acyl-carrier protein] methyl ester. Enoylpimeloyl-[acp] methyl ester + NADPH + H+ <=> Pimeloyl-[acyl-carrier protein] methyl ester + NADP+ (R10122, EC 1.3.1.10). Catalysed by enoyl-[acyl-carrier protein] reductase I: HGN31_10240, fabI.
10) Pimeloyl-[acyl-carrier protein] methyl ester => Pimeloyl-[acyl-carrier protein]. Reaction R09725. No gene is listed for this step.

De novo pyrimidine biosynthesis, glutamine (+ PRPP) => UMP (module M00051, partly present):
1) L-Glutamine => Carbamoyl phosphate. 2 ATP + L-Glutamine + HCO3- + H2O <=> 2 ADP + Orthophosphate + L-Glutamate + Carbamoyl phosphate (R00575, EC 6.3.5.5). Catalysed by carbamoyl-phosphate synthase large subunit: carB (HGN31_12520); carbamoyl-phosphate synthase small subunit: carA (HGN31_14655).
2) Carbamoyl phosphate => N-Carbamoyl-L-aspartate. Carbamoyl phosphate + L-Aspartate <=> Orthophosphate + N-Carbamoyl-L-aspartate (R01397, EC 2.1.3.2). Catalysed by aspartate carbamoyltransferase catalytic subunit: HGN31_09215.
3) N-Carbamoyl-L-aspartate => (S)-Dihydroorotate. (S)-Dihydroorotate + H2O <=> N-Carbamoyl-L-aspartate (R01993, EC 3.5.2.3). Catalysed by dihydroorotase: pyrC (HGN31_09225), pyrC (HGN31_11745).
4) (S)-Dihydroorotate => Orotate. (S)-Dihydroorotate + Quinone <=> Orotate + Hydroquinone (R01868, EC 1.3.5.2). Catalysed by dihydroorotate dehydrogenase: HGN31_04925.
5) Orotate + 5-Phospho-alpha-D-ribose 1-diphosphate => Orotidine 5'-phosphate. Orotidine 5'-phosphate + Diphosphate <=> Orotate + 5-Phospho-alpha-D-ribose 1-diphosphate (R01870, EC 2.4.2.10). Catalysed by orotate phosphoribosyltransferase: HGN31_11740.
6) Orotidine 5'-phosphate => UMP. Orotidine 5'-phosphate <=> UMP + CO2 (R00965, EC 4.1.1.23). Catalysed by orotidine-5'-phosphate decarboxylase: pyrF (HGN31_06845).

Ubiquinone biosynthesis, prokaryotes, chorismate (+ polyprenyl-PP) => ubiquinol (module M00117, partly present):
1) Chorismate <=> 4-Hydroxybenzoate. Reaction R01302. No gene is listed for this step.
2) 4-Hydroxybenzoate + all-trans-Polyprenyl diphosphate => 4-Hydroxy-3-polyprenylbenzoate. all-trans-Polyprenyl diphosphate + 4-Hydroxybenzoate <=> 4-Hydroxy-3-polyprenylbenzoate + Diphosphate (R05000, EC 2.5.1.39). Catalysed by 4-hydroxybenzoate polyprenyltransferase: HGN31_08795.
3) 4-Hydroxy-3-polyprenylbenzoate => 2-Polyprenylphenol. Reaction R04985. No gene is listed for this step.
4) 2-Polyprenylphenol => 2-Polyprenyl-6-hydroxyphenol. Reaction R08768. No gene is listed for this step.
5) 2-Polyprenyl-6-hydroxyphenol => 2-Polyprenyl-6-methoxyphenol. 2-Polyprenyl-6-hydroxyphenol + S-Adenosyl-L-methionine <=> 2-Polyprenyl-6-methoxyphenol + S-Adenosyl-L-homocysteine (R08769, EC 2.1.1.222). Catalysed by 2-polyprenyl-6-hydroxyphenyl methylase / 3-demethylubiquinone-9 3-methyltransferase: ubiG (HGN31_10290).
6) 2-Polyprenyl-6-methoxyphenol => 2-Methoxy-6-all-trans-polyprenyl-1,4-benzoquinol. 2-Polyprenyl-6-methoxyphenol + Oxygen <=> 2-Methoxy-6-all-trans-polyprenyl-1,4-benzoquinol + H2O (R12658, EC 1.14.13.-). Catalysed by 2-octaprenyl-6-methoxyphenol hydroxylase: HGN31_10080, HGN31_12285.
7) 2-Methoxy-6-all-trans-polyprenyl-1,4-benzoquinol => 5-Methoxy-2-methyl-3-(all-trans-polyprenyl)benzene-1,4-diol. S-Adenosyl-L-methionine + 2-Methoxy-6-all-trans-polyprenyl-1,4-benzoquinol <=> S-Adenosyl-L-homocysteine + 5-Methoxy-2-methyl-3-(all-trans-polyprenyl)benzene-1,4-diol (R09737, EC 2.1.1.201). Catalysed by demethylmenaquinone methyltransferase / 2-methoxy-6-polyprenyl-1,4-benzoquinol methylase: ubiE (HGN31_12575).
8) 5-Methoxy-2-methyl-3-(all-trans-polyprenyl)benzene-1,4-diol => 3-Demethylubiquinol. Reaction R12067. No gene is listed for this step.
9) 3-Demethylubiquinol => Ubiquinol. S-Adenosyl-L-methionine + 3-Demethylubiquinol <=> S-Adenosyl-L-homocysteine + Ubiquinol (R12657, EC 2.1.1.64). Catalysed by 2-polyprenyl-6-hydroxyphenyl methylase / 3-demethylubiquinone-9 3-methyltransferase: ubiG.

Pyridoxal phosphate biosynthesis, erythrose-4P => pyridoxal-P (module M00124, partly present):
1) D-Erythrose 4-phosphate <=> 4-Phospho-D-erythronate. Reaction R01825. No gene is listed for this step.
2) 4-Phospho-D-erythronate <=> 2-Oxo-3-hydroxy-4-phosphobutanoate. Reaction R04210. No gene is listed for this step.
3) 2-Oxo-3-hydroxy-4-phosphobutanoate <=> O-Phospho-4-hydroxy-L-threonine. O-Phospho-4-hydroxy-L-threonine + 2-Oxoglutarate <=> 2-Oxo-3-hydroxy-4-phosphobutanoate + L-Glutamate (R05085, EC 2.6.1.52). Catalysed by phosphoserine aminotransferase: HGN31_11145.
4) O-Phospho-4-hydroxy-L-threonine => 2-Amino-3-oxo-4-phosphonooxybutyrate. O-Phospho-4-hydroxy-L-threonine + NAD+ <=> 2-Amino-3-oxo-4-phosphonooxybutyrate + NADH + H+ (R05681, EC 1.1.1.262). Catalysed by 4-hydroxythreonine-4-phosphate dehydrogenase: pdxA (HGN31_11860).
5) 2-Amino-3-oxo-4-phosphonooxybutyrate => 3-Amino-2-oxopropyl phosphate. 2-Amino-3-oxo-4-phosphonooxybutyrate <=> 3-Amino-2-oxopropyl phosphate + CO2 (R07406, EC 1.1.1.262). Catalysed by 4-hydroxythreonine-4-phosphate dehydrogenase: pdxA.
6) 3-Amino-2-oxopropyl phosphate => Pyridoxine phosphate. 3-Amino-2-oxopropyl phosphate + 1-Deoxy-D-xylulose 5-phosphate <=> Pyridoxine phosphate + Orthophosphate + 2 H2O (R05838, EC 2.6.99.2). Catalysed by pyridoxine 5-phosphate synthase: HGN31_09130.
7) Pyridoxine phosphate => Pyridoxal phosphate. Pyridoxine phosphate + Oxygen <=> Hydrogen peroxide + Pyridoxal phosphate (R00278, EC 1.4.3.5). Catalysed by pyridoxamine 5'-phosphate oxidase: pdxH (HGN31_13775).

Pantothenate biosynthesis, valine/L-aspartate => pantothenate (module M00119, partly present):
1) L-Valine <=> 3-Methyl-2-oxobutanoic acid. L-Valine + 2-Oxoglutarate <=> 3-Methyl-2-oxobutanoic acid + L-Glutamate (R01214, EC 2.6.1.42). Catalysed by branched-chain amino acid aminotransferase: HGN31_05275.
2) 3-Methyl-2-oxobutanoic acid => 2-Dehydropantoate. 5,10-Methylenetetrahydrofolate + 3-Methyl-2-oxobutanoic acid + H2O <=> Tetrahydrofolate + 2-Dehydropantoate (R01226, EC 2.1.2.11). Catalysed by 3-methyl-2-oxobutanoate hydroxymethyltransferase: panB (HGN31_09040).
3) 2-Dehydropantoate => (R)-Pantoate. Reaction R02472. No gene is listed for this step.
4) New starting compound: L-Aspartate => beta-Alanine. Reaction R00489. No gene is listed for this step.
5) (R)-Pantoate + beta-Alanine => Pantothenate. ATP + (R)-Pantoate + beta-Alanine <=> AMP + Diphosphate + Pantothenate (R02473, EC 6.3.2.1). Catalysed by pantoate--beta-alanine ligase: HGN31_09045.

Further reactions:
- (1R,6R)-6-Hydroxy-2-succinylcyclohexa-2,4-diene-1-carboxylate => 2-Succinylbenzoate. 2-Succinylbenzoate + H2O <=> (1R,6R)-6-Hydroxy-2-succinylcyclohexa-2,4-diene-1-carboxylate (R04031, EC 4.2.1.113). Catalysed by o-succinylbenzoate synthase: menC (HGN31_13885).
- 1-Deoxy-D-xylulose 5-phosphate + Iminoglycine + Thiocarboxy-[sulfur-carrier protein] => 2-[(2R,5Z)-2-Carboxy-4-methylthiazol-5(2H)-ylidene]ethyl phosphate. 1-Deoxy-D-xylulose 5-phosphate + Iminoglycine + Thiocarboxy-[sulfur-carrier protein] <=> 2-[(2R,5Z)-2-Carboxy-4-methylthiazol-5(2H)-ylidene]ethyl phosphate + Sulfur-carrier protein + 2 H2O (R10247, EC 2.8.1.10). Catalysed by thiazole synthase: HGN31_12915.
- 4-Amino-2-methyl-5-(phosphooxymethyl)pyrimidine => 4-Amino-5-hydroxymethyl-2-methylpyrimidine diphosphate. ATP + 4-Amino-2-methyl-5-(phosphooxymethyl)pyrimidine <=> ADP + 4-Amino-5-hydroxymethyl-2-methylpyrimidine diphosphate (R04509, EC 2.7.4.7). Catalysed by hydroxymethylpyrimidine/phosphomethylpyrimidine kinase: thiD (HGN31_12930).
- 4-Amino-5-hydroxymethyl-2-methylpyrimidine diphosphate + 2-(2-Carboxy-4-methylthiazol-5-yl)ethyl phosphate => Thiamin monophosphate. 4-Amino-5-hydroxymethyl-2-methylpyrimidine diphosphate + 2-(2-Carboxy-4-methylthiazol-5-yl)ethyl phosphate <=> Thiamin monophosphate + Diphosphate + CO2 (R10712, EC 2.5.1.3). Catalysed by thiamine-phosphate pyrophosphorylase: HGN31_12910, HGN31_15035.
- Demethylmenaquinol => Menaquinol. Demethylmenaquinol + S-Adenosyl-L-methionine <=> Menaquinol + S-Adenosyl-L-homocysteine (R09736, EC 2.1.1.163). Catalysed by demethylmenaquinone methyltransferase / 2-methoxy-6-polyprenyl-1,4-benzoquinol methylase: ubiE.
- Coproporphyrin III => Fe-coproporphyrin III. Fe-coproporphyrin III + 2 H+ <=> Coproporphyrin III + Fe2+ (R11329, EC 4.99.1.9). Catalysed by protoporphyrin/coproporphyrin ferrochelatase: HGN31_07630.
- L-Tryptophan => L-Formylkynurenine. L-Tryptophan + Oxygen <=> L-Formylkynurenine (R00678, EC 1.13.11.11). Catalysed by tryptophan 2,3-dioxygenase: HGN31_08215.
- 3-Hydroxy-L-kynurenine => 3-Hydroxyanthranilate. 3-Hydroxy-L-kynurenine + H2O <=> 3-Hydroxyanthranilate + L-Alanine (R02668, EC 3.7.1.3). Catalysed by kynureninase: kynU (HGN31_06105).
- Nicotinate D-ribonucleotide => Deamino-NAD+. ATP + Nicotinate D-ribonucleotide <=> Diphosphate + Deamino-NAD+ (R03005, EC 2.7.7.18). Catalysed by nicotinate-nucleotide adenylyltransferase: HGN31_02580.
- Deamino-NAD+ => NAD+. ATP + Deamino-NAD+ + Ammonia <=> AMP + Diphosphate + NAD+ (R00189, EC 6.3.1.5). Catalysed by NAD+ synthase: HGN31_08700.
- Glycine => Iminoglycine. Glycine + Oxygen <=> Iminoglycine + Hydrogen peroxide (R07463, EC 1.4.3.19). Catalysed by glycine oxidase: HGN31_07215, thiO (HGN31_12925).
- Glycine => 5-Aminolevulinate. Succinyl-CoA + Glycine <=> 5-Aminolevulinate + CoA + CO2 (R00830, EC 2.3.1.37). Catalysed by 5-aminolevulinate synthase: hemA (HGN31_03745).
- 7,8-Dihydroneopterin => 6-(Hydroxymethyl)-7,8-dihydropterin. 7,8-Dihydroneopterin <=> Glycolaldehyde + 6-(Hydroxymethyl)-7,8-dihydropterin (R03504, EC 4.1.2.25). Catalysed by 7,8-dihydroneopterin aldolase/epimerase/oxygenase: HGN31_04220.
- 6-(Hydroxymethyl)-7,8-dihydropterin => Dihydropteroate. 6-(Hydroxymethyl)-7,8-dihydropterin + 4-Aminobenzoate <=> Dihydropteroate + H2O (R03066, EC 2.5.1.15). Catalysed by dihydropteroate synthase: folP (HGN31_04215).
- 6-Hydroxymethyl-7,8-dihydropterin diphosphate => Dihydropteroate. 6-Hydroxymethyl-7,8-dihydropterin diphosphate + 4-Aminobenzoate <=> Diphosphate + Dihydropteroate (R03067, EC 2.5.1.15). Catalysed by dihydropteroate synthase: folP.
- Dihydropteroate => Dihydrofolate. ATP + Dihydropteroate + L-Glutamate <=> ADP + Orthophosphate + Dihydrofolate (R02237, EC 6.3.2.12, 6.3.2.17). Catalysed by dihydrofolate synthase / folylpolyglutamate synthase: HGN31_11015.
- D-Glucose 1-phosphate => UDP-glucose. UTP + D-Glucose 1-phosphate <=> Diphosphate + UDP-glucose (R00289, EC 2.7.7.9). Catalysed by UTP--glucose-1-phosphate uridylyltransferase: HGN31_04785.
- UDP-glucose => UDP-glucuronate. UDP-glucose + H2O + 2 NAD+ <=> UDP-glucuronate + 2 NADH + 2 H+ (R00286, EC 1.1.1.22). Catalysed by UDPglucose 6-dehydrogenase: HGN31_10040.
- Thiamine => Thiamin diphosphate. ATP + Thiamine <=> AMP + Thiamin diphosphate (R00619, EC 2.7.6.2). Catalysed by thiamine pyrophosphokinase: HGN31_03110.
- 3-Aminopropanal => beta-Alanine. 3-Aminopropanal + NAD+ + H2O <=> beta-Alanine + NADH + H+ (R00904, EC 1.2.1.3). Catalysed by aldehyde dehydrogenase (NAD+): HGN31_08625, HGN31_09550, HGN31_11150.
- 8-Amino-7-(carboxyamino)nonanoate => Dethiobiotin. 8-Amino-7-(carboxyamino)nonanoate + ATP <=> Dethiobiotin + ADP + Orthophosphate (R12934, EC 6.3.3.3). Catalysed by dethiobiotin synthetase: HGN31_07065.
- Siroheme => 12,18-Didecarboxysiroheme. Siroheme <=> 12,18-Didecarboxysiroheme + 2 CO2 (R12000, EC 4.1.1.111). Catalysed by siroheme decarboxylase: HGN31_08475, HGN31_08480, HGN31_08485.
- 7,8-Dihydroneopterin 3'-triphosphate => 7,8-Dihydroneopterin. 7,8-Dihydroneopterin 3'-triphosphate + 3 H2O <=> 7,8-Dihydroneopterin + 3 Orthophosphate (R04620, EC 3.1.3.1). Catalysed by alkaline phosphatase D: HGN31_10045.
- Heme => Heme O. Heme + H2O + trans,trans-Farnesyl diphosphate <=> Heme O + Diphosphate (R07411, EC 2.5.1.141). Catalysed by heme o synthase: HGN31_11950.
- Heme O => Heme A. Heme O + H2O + 2 Acceptor <=> Heme A + 2 Reduced acceptor (R07412, EC 1.17.99.9). Catalysed by heme a synthase: HGN31_15045.
- GTP => 7,8-Dihydroneopterin 3'-triphosphate. GTP + H2O <=> 7,8-Dihydroneopterin 3'-triphosphate + Formate (R00424, EC 3.5.4.16). Catalysed by GTP cyclohydrolase IB: HGN31_00450.
- 4-Methyl-5-(2-phosphooxyethyl)thiazole + 4-Amino-5-hydroxymethyl-2-methylpyrimidine diphosphate => Thiamin monophosphate. 4-Amino-5-hydroxymethyl-2-methylpyrimidine diphosphate + 4-Methyl-5-(2-phosphooxyethyl)thiazole <=> Diphosphate + Thiamin monophosphate (R03223, EC 2.5.1.3). Catalysed by thiamine-phosphate pyrophosphorylase: HGN31_12910, HGN31_15035.
- NAD+ => NADP+. ATP + NAD+ <=> ADP + NADP+ (R00104, EC 2.7.1.23). Catalysed by NAD+ kinase: HGN31_04280.
- Tetrahydrofolate <=> THF-L-glutamate. ATP + Tetrahydrofolate + L-Glutamate <=> ADP + Orthophosphate + THF-L-glutamate (R00942, EC 6.3.2.17). Catalysed by dihydrofolate synthase / folylpolyglutamate synthase: HGN31_11015.
- UDP-glucuronate <=> UDP-D-galacturonate (R01385, EC 5.1.3.6). Catalysed by UDP-glucuronate 4-epimerase: HGN31_03205.
- Thiamine => 5-(2-Hydroxyethyl)-4-methylthiazole + 4-Amino-5-hydroxymethyl-2-methylpyrimidine. Thiamine + H2O <=> 4-Amino-5-hydroxymethyl-2-methylpyrimidine + 5-(2-Hydroxyethyl)-4-methylthiazole + H+ (R02133, EC 3.5.99.2). Catalysed by thiaminase (transcriptional activator TenA): HGN31_06840, tenA (HGN31_12895).
- 4-Amino-5-hydroxymethyl-2-methylpyrimidine => 4-Amino-2-methyl-5-(phosphooxymethyl)pyrimidine. ATP + 4-Amino-5-hydroxymethyl-2-methylpyrimidine <=> ADP + 4-Amino-2-methyl-5-(phosphooxymethyl)pyrimidine (R03471, EC 2.7.1.49). Catalysed by hydroxymethylpyrimidine/phosphomethylpyrimidine kinase: thiD.
- Enzyme N6-(dihydrolipoyl)lysine <=> Enzyme N6-(lipoyl)lysine. Enzyme N6-(dihydrolipoyl)lysine + NAD+ <=> Enzyme N6-(lipoyl)lysine + NADH + H+ (R07618, EC 1.8.1.4). Catalysed by dihydrolipoyl dehydrogenase: lpdA (HGN31_04170), lpdA (HGN31_13335), lpdA (HGN31_15985).
- L-Methionine => S-Adenosyl-L-methionine. Orthophosphate + Diphosphate + S-Adenosyl-L-methionine <=> ATP + L-Methionine + H2O (R00177, EC 2.5.1.6). Catalysed by S-adenosylmethionine synthetase: HGN31_00640.
- Nicotinamide => Nicotinate. Nicotinamide + H2O <=> Nicotinate + Ammonia (R01268, EC 3.5.1.19). Catalysed by nicotinamidase/pyrazinamidase: pncA (HGN31_08570).
- Nicotinate => Nicotinate D-ribonucleotide. Nicotinate D-ribonucleotide + Diphosphate + ADP + Orthophosphate <=> Nicotinate + 5-Phospho-alpha-D-ribose 1-diphosphate + ATP + H2O + H+ (R01724, EC 6.3.4.21). Catalysed by nicotinate phosphoribosyltransferase: pncB (HGN31_08575).
- Cob(I)alamin => Cobamide coenzyme. ATP + Cob(I)alamin <=> Triphosphate + Cobamide coenzyme (R01492, EC 2.5.1.17). Catalysed by cob(I)alamin adenosyltransferase: HGN31_09250; cob(I)alamin adenosyltransferase: cobO.
- 3-(4-Hydroxyphenyl)pyruvate => Homogentisate. 3-(4-Hydroxyphenyl)pyruvate + Oxygen <=> Homogentisate + CO2 (R02521, EC 1.13.11.27). Catalysed by 4-hydroxyphenylpyruvate dioxygenase: hppD (HGN31_09080).
- L-Cysteine => [Enzyme]-S-sulfanylcysteine. [Enzyme]-cysteine + L-Cysteine <=> [Enzyme]-S-sulfanylcysteine + L-Alanine (R07460, EC 2.8.1.7). Catalysed by cysteine desulfurase: HGN31_12425.
- THF-polyglutamate <=> THF-polyglutamate. ATP + THF-polyglutamate(n) + L-Glutamate <=> ADP + Orthophosphate + THF-polyglutamate(n+1) (R04241, EC 6.3.2.17). Catalysed by dihydrofolate synthase / folylpolyglutamate synthase: HGN31_11015.

Other genes on the map:
- folK (HGN31_02010): 2-amino-4-hydroxy-6-hydroxymethyldihydropteridine diphosphokinase [K00950; EC 2.7.6.3]

Modules complete in this genome:
- Adenine ribonucleotide biosynthesis, IMP => ADP,ATP (M00049)
- Pyrimidine ribonucleotide biosynthesis, UMP => UDP/UTP,CDP/CTP (M00052)
- C1-unit interconversion, prokaryotes (M00140)
- Glutathione biosynthesis, glutamate => glutathione (M00118)
- Coenzyme A biosynthesis, pantothenate => CoA (M00120)
- Cobalamin biosynthesis, cobyrinate a,c-diamide => cobalamin (M00122)
- Biotin biosynthesis, pimeloyl-ACP/CoA => biotin (M00123)
- Lipoic acid biosynthesis, plants and bacteria, octanoyl-ACP => dihydrolipoyl-E2/H (M00881)
- Molybdenum cofactor biosynthesis, GTP => molybdenum cofactor (M00880)
- Cobalamin biosynthesis, aerobic, uroporphyrinogen III => precorrin 2 => cobyrinate a,c-diamide (M00925)
